Fatty acid biosynthesis in an organism or community that the file does not name
Subsystem of 1496.5987.PATRIC.KEGGprot.bhi (csbl/cdifficile_diet_interactions), a genome-scale metabolic model of an organism or community that the file does not name. It holds 22 reactions and 15 genes.
The model file names no subsystems; reactions are grouped by the subsystem or pathway that their identifiers have in BiGG, VMH, KEGG or MetaCyc, so a group may be only a fragment of its pathway.
Identifiers like cdf:CD630_11840 are KEGG genes, often of other species, which seem to stand in for this genome's matching genes.

reaction | equation | compartment | EC | gene rule | PMID
rxn38482_c: 3-oxo-hexanoyl-[acyl-carrier protein] synthase | Butyryl-ACP + Malonyl-acyl-carrierprotein- <-> 3-Oxohexanoyl-[acp] + ACP + CO2 | cytosol | 2.3.1.179, 2.3.1.180, 2.3.1.41 | cdf:CD630_11840 | -
rxn38484_c: 3-Hydroxyhexanoyl-[Acyl-Carrier Protein] Reductase | D-3-Hydroxyhexanoyl-[acp] + NADP <-> NADPH + 3-Oxohexanoyl-[acp] | cytosol | 1.1.1.100, 2.3.1.85, 2.3.1.86 | bhy:BHWA1_00910 or dwd:DSCW_59070 or cdf:CD630_25770 or cdf:CD630_11820 | -
rxn38486_c: 3-oxo-decanoyl-[acyl-carrier protein] synthase | Octanoyl-ACP + Malonyl-acyl-carrierprotein- <-> 3-oxodecanoyl-acp + CO2 + ACP | cytosol | 2.3.1.179, 2.3.1.180, 2.3.1.41 | cdf:CD630_11840 | -
rxn38490_c: Beta-Ketoacyl-Acp Synthetase | Dodecanoyl-ACP + Malonyl-acyl-carrierprotein- <-> 3-oxotetradecanoyl-acp + CO2 + ACP | cytosol | 2.3.1.179, 2.3.1.180, 2.3.1.41 | cdf:CD630_11840 | -
rxn38492_c: 3-Oxo-Meristoyl-[Acyl-Carrier Protein] Reductase | HMA + NADP <-> NADPH + 3-oxotetradecanoyl-acp | cytosol | 1.1.1.100, 2.3.1.85, 2.3.1.86 | bhy:BHWA1_00910 or dwd:DSCW_59070 or cdf:CD630_25770 or cdf:CD630_11820 | -
rxn38485_c: 3-oxo-octanoyl-[acyl-carrier protein] synthase | Hexanoyl-ACP + H+ + Malonyl-acyl-carrierprotein- <-> 3-oxooctanoyl-acp + CO2 + ACP | cytosol | 2.3.1.179, 2.3.1.180, 2.3.1.41 | cdf:CD630_11840 | -
rxn37965_c: Acetoacetyl-[Acyl-Carrier Protein] Synthase | Acetyl-ACP + Malonyl-acyl-carrierprotein- <-> Acetoacetyl-ACP + CO2 + ACP | cytosol | 2.3.1.179, 2.3.1.180, 2.3.1.41 | cdf:CD630_11840 | -
rxn38487_c: 3-oxo-dodecanoyl-[acyl-carrier protein] synthase | Decanoyl-ACP + Malonyl-acyl-carrierprotein- <-> 3-oxododecanoyl-acp + CO2 + ACP | cytosol | 2.3.1.179, 2.3.1.180, 2.3.1.41 | cdf:CD630_11840 | -
rxn38489_c: 3-Oxo-Dodecanoyl-[Acyl-Carrier Protein] Reductase | D-3-Hydroxydodecanoyl-[acp] + NADP <-> NADPH + 3-oxododecanoyl-acp | cytosol | 1.1.1.100, 2.3.1.85, 2.3.1.86 | bhy:BHWA1_00910 or dwd:DSCW_59070 or cdf:CD630_25770 or cdf:CD630_11820 | -
rxn30096_c: 3-Oxoacyl-[Acyl-Carrier-Protein] Synthase Homolog | hexadecanoyl-acp + H+ + Malonyl-acyl-carrierprotein- <-> 3-Oxostearoyl-[acp] + CO2 + ACP | cytosol | 2.3.1.-, 2.3.1.179, 2.3.1.41 | cdf:CD630_11840 | -
rxn37337_c: Acyl-Coenzyme A Ligase | Palmitate + ATP + CoA -> Palmitoyl-CoA + PPi + AMP + H+ | cytosol | 6.2.1.3 | csr:Cspa_c50310 or ipo:Ilyop_2170 or bgm:CAL15_20670 or cdy:F3K33_18190 | -
rxn25749_c: Trans Dodec-2-Enoyl-[Acp] Reductase | NAD + Dodecanoyl-ACP <-> (2E)-Dodecenoyl-[acp] + NADH + 2 H+ | cytosol | 1.3.1.9, 2.3.1.86 | cdf:CD630_11800 | -
rxn31325_c: Fatty-Acid Synthase | D-3-Hydroxydodecanoyl-[acp] <-> H2O + (2E)-Dodecenoyl-[acp] | cytosol | 2.3.1.85, 2.3.1.86, 4.2.1.58 | cdf:CD630_01280 | -
rxn25746_c: Trans Oct-2-Enoyl-[Acp] Reductase | NAD + Octanoyl-ACP <-> (2E)-Octenoyl-[acp] + NADH + H+ | cytosol | 1.3.1.9, 2.3.1.86 | cdf:CD630_11800 | -
rxn31323_c: Fatty-Acid Synthase | (R)-3-Hydroxyoctanoyl-[acyl-carrier protein] <-> H2O + (2E)-Octenoyl-[acp] | cytosol | 2.3.1.85, 2.3.1.86, 4.2.1.58 | cdf:CD630_01280 | -
rxn25745_c: Trans Hex-2-Enoyl-[Acp]-Reductase | NAD + Hexanoyl-ACP <-> (2E)-Hexenoyl-[acp] + NADH + H+ | cytosol | 1.3.1.9, 2.3.1.86 | cdf:CD630_11800 | -
rxn31322_c: Fatty-Acid Synthase | D-3-Hydroxyhexanoyl-[acp] <-> H2O + (2E)-Hexenoyl-[acp] | cytosol | 2.3.1.85, 2.3.1.86, 4.2.1.58 | cdf:CD630_01280 | -
rxn38011_c: ACCOACr | ATP + Acetyl-CoA + H2CO3 -> Malonyl-CoA + ADP + Phosphate + H+ | cytosol | 6.4.1.2 | cdf:CD630_19380 or cdf:CD630_19360 or cdf:CD630_19390 or cdf:CD630_19370 | -
rxn31324_c: Fatty-Acid Synthase | (R)-3-Hydroxydecanoyl-[acyl-carrier protein] <-> (2E)-Decenoyl-[acp] + H2O + H+ | cytosol | 2.3.1.85, 2.3.1.86, 4.2.1.58 | cdf:CD630_01280 | -
rxn31321_c: Crotonoyl-[Acyl-Carrier-Protein] Hydratase | (R)-3-Hydroxybutanoyl-[acyl-carrier protein] <-> But-2-enoyl-[acyl-carrier protein] + H2O | cytosol | 4.2.1.58 | cdf:CD630_01280 | -
rxn31326_c: Fatty-Acid Synthase | HMA <-> (2E)-Tetradecenoyl-[acp] + H2O | cytosol | 2.3.1.85, 2.3.1.86, 4.2.1.59 | cdf:CD630_01280 | -
rxn31327_c: Fatty-Acid Synthase | R-3-hydroxypalmitoyl-acyl-carrierprotein- + 2 H+ <-> (2E)-Hexadecenoyl-[acp] + H2O | cytosol | 2.3.1.85, 2.3.1.86, 4.2.1.61 | cdf:CD630_01280 | -